One subsystem of AGORA2 Enterococcus faecalis B1921, a genome-scale metabolic model of Enterococcus faecalis B1921, version 2.01: 11 reactions and 13 genes.

1. 3-deoxy-D-arabino-heptulosonate 7-phosphate synthetase, EC 4.1.2.15
   D-Erythrose 4-phosphate + H2O + Phosphoenolpyruvate -> 2-Dehydro-3-deoxy-D-arabino-heptonate 7-phosphate + phosphate  (cytosol)
   Genes: SO7_RS10625 and unknown genes

2. 3-dehydroquinate synthase, EC 4.2.3.4
   2-Dehydro-3-deoxy-D-arabino-heptonate 7-phosphate -> 3-Dehydroquinate + phosphate  (cytosol)
   Genes: SO7_RS10630

3. 3-dehydroquinate dehydratase, irreversible, EC 4.2.1.10
   3-Dehydroquinate -> 3-Dehydroshikimate + H2O  (cytosol)
   Genes: SO7_RS11415

4. shikimate dehydrogenase, EC 1.1.1.25
   3-Dehydroshikimate + H+ + NADPH <-> NADP+ + Shikimate  (cytosol)
   Genes: SO7_RS10620

5. shikimate kinase, EC 2.7.1.71
   ATP + Shikimate -> ADP + H+ + Shikimate 5-phosphate  (cytosol)
   Genes: 1157382.3.1385_1.peg

6. 3-phosphoshikimate 1-carboxyvinyltransferase, EC 2.5.1.19
   Phosphoenolpyruvate + Shikimate 5-phosphate <-> 5-O-(1-Carboxyvinyl)-3-phosphoshikimate + phosphate  (cytosol)
   Genes: 1157382.3.1384.peg

7. chorismate synthase, EC 4.2.3.5
   5-O-(1-Carboxyvinyl)-3-phosphoshikimate -> chorismate + phosphate  (cytosol)
   Genes: 1157382.3.1382.peg

8. chorismate mutase, EC 5.4.99.5
   chorismate -> Prephenate  (cytosol)
   Genes: 1157382.3.230_10.peg or 1157382.3.2461_10.peg

9. L-arogenate:2-oxoglutarate aminotransferase, EC 2.6.1.57
   L-Arogenate + Oxaloacetate <-> L-aspartate + Prephenate  (cytosol)
   Genes: 1157382.3.1916_21.peg or 1157382.3.2360_16_21.peg or 1157382.3.2360_16_21.peg or 1157382.3.791_21.peg

10. prephenate dehydratase, EC 4.2.1.51
   H+ + Prephenate -> CO2 + H2O + keto-phenylpyruvate  (cytosol)
   Genes: 1157382.3.1386_13.peg

11. Phenylalanine Transaminase, EC 2.6.1.1, 2.6.1.42, 2.6.1.5, 2.6.1.57, 2.6.1.58, 2.6.1.9
   2-Oxoglutarate + L-phenylalanine <-> L-glutamate + keto-phenylpyruvate  (cytosol)
   Genes: 1157382.3.1916_21.peg or 1157382.3.2360_16_21.peg or 1157382.3.2360_16_21.peg or 1157382.3.791_21.peg

Subsystem: Phenylalanine metabolism